Biosynthesis of secondary metabolites - Halomonas sp. 'Soap Lake #7' (part 3 of 3)
KEGG pathway haso01110
Organism: Halomonas sp. 'Soap Lake #7' (Prokaryotes > Bacteria > other Gammaproteobacteria > Halomonas)
Derived from the reference map by orthology, which does not show that the pathway is active here.
Only part of this genome's gene assignments is listed here.

## Further reactions
Phosphatidylethanolamine <=> Phosphatidyl-N-methylethanolamine. S-Adenosyl-L-methionine + Phosphatidylethanolamine <=> S-Adenosyl-L-homocysteine + Phosphatidyl-N-methylethanolamine (R02056, EC 2.1.1.17). Catalysed by phosphatidylethanolamine/phosphatidyl-N-methylethanolamine N-methyltransferase: B2G49_13515.
Phosphatidyl-N-methylethanolamine <=> Phosphatidyl-N-dimethylethanolamine. S-Adenosyl-L-methionine + Phosphatidyl-N-methylethanolamine <=> S-Adenosyl-L-homocysteine + Phosphatidyl-N-dimethylethanolamine (R03424, EC 2.1.1.71). Catalysed by phosphatidylethanolamine/phosphatidyl-N-methylethanolamine N-methyltransferase: B2G49_13515.
Phosphatidyl-N-dimethylethanolamine <=> Phosphatidylcholine. S-Adenosyl-L-methionine + Phosphatidyl-N-dimethylethanolamine <=> S-Adenosyl-L-homocysteine + Phosphatidylcholine (R01320, EC 2.1.1.71). Catalysed by phosphatidylethanolamine/phosphatidyl-N-methylethanolamine N-methyltransferase: B2G49_13515.
ADP <=> ATP. ATP + NDP <=> ADP + Nucleoside triphosphate (R00331, EC 2.7.4.6). Catalysed by nucleoside-diphosphate kinase: B2G49_13320.
L-Glutamate 5-semialdehyde <=> L-Glutamyl 5-phosphate. L-Glutamate 5-semialdehyde + Orthophosphate + NADP+ <=> L-Glutamyl 5-phosphate + NADPH + H+ (R03313, EC 1.2.1.41). Catalysed by glutamate-5-semialdehyde dehydrogenase: B2G49_08820.
N-Acetyl-L-glutamate 5-semialdehyde <=> N-Acetyl-L-glutamate 5-phosphate. N-Acetyl-L-glutamate 5-semialdehyde + Orthophosphate + NADP+ <=> N-Acetyl-L-glutamate 5-phosphate + NADPH + H+ (R03443, EC 1.2.1.38). Catalysed by N-acetyl-gamma-glutamyl-phosphate reductase: B2G49_18955.
S-Adenosylmethioninamine + Putrescine <=> Spermidine. S-Adenosylmethioninamine + Putrescine <=> 5'-Methylthioadenosine + Spermidine (R01920, EC 2.5.1.16). Catalysed by spermidine synthase: B2G49_17705.
sn-Glycerol 3-phosphate <=> Glycerone phosphate. sn-Glycerol 3-phosphate + NAD+ <=> Glycerone phosphate + NADH + H+ (R00842, EC 1.1.1.94). Catalysed by glycerol-3-phosphate dehydrogenase (NAD(P)+): B2G49_05020.
sn-Glycerol 3-phosphate <=> Glycerone phosphate. sn-Glycerol 3-phosphate + NADP+ <=> Glycerone phosphate + NADPH + H+ (R00844, EC 1.1.1.94). Catalysed by glycerol-3-phosphate dehydrogenase (NAD(P)+): B2G49_05020.
sn-Glycerol 3-phosphate <=> Glycerone phosphate. sn-Glycerol 3-phosphate + FAD <=> Glycerone phosphate + FADH2 (R00848, EC 1.1.5.3). Catalysed by glycerol-3-phosphate dehydrogenase: B2G49_06220.
sn-Glycerol 3-phosphate <=> 1-Acyl-sn-glycerol 3-phosphate. Acyl phosphate + sn-Glycerol 3-phosphate <=> 1-Acyl-sn-glycerol 3-phosphate + Orthophosphate (R12241, EC 2.3.1.275). Catalysed by acyl phosphate:glycerol-3-phosphate acyltransferase: B2G49_12425.
D-Ribulose 5-phosphate <=> D-Xylulose 5-phosphate (R01529, EC 5.1.3.1). Catalysed by ribulose-phosphate 3-epimerase: B2G49_04020.
2-Polyprenyl-6-methoxy-1,4-benzoquinone <=> 2-Polyprenyl-3-methyl-6-methoxy-1,4-benzoquinone. 2-Polyprenyl-6-methoxy-1,4-benzoquinone + S-Adenosyl-L-methionine <=> 2-Polyprenyl-3-methyl-6-methoxy-1,4-benzoquinone + S-Adenosyl-L-homocysteine (R08774). Catalysed by demethylmenaquinone methyltransferase / 2-methoxy-6-polyprenyl-1,4-benzoquinol methylase: B2G49_21820.
2-Polyprenyl-3-methyl-6-methoxy-1,4-benzoquinone <=> 2-Polyprenyl-3-methyl-5-hydroxy-6-methoxy-1,4-benzoquinone. 2-Polyprenyl-3-methyl-6-methoxy-1,4-benzoquinone + Reduced acceptor + Oxygen <=> 2-Polyprenyl-3-methyl-5-hydroxy-6-methoxy-1,4-benzoquinone + Acceptor + H2O (R08775, EC 1.14.13.-). Catalysed by 3-demethoxyubiquinol 3-hydroxylase: B2G49_13060; 3-demethoxyubiquinol 3-hydroxylase: B2G49_11050.
D-Fructose 6-phosphate <=> D-Fructose 1,6-bisphosphate. ATP + D-Fructose 6-phosphate <=> ADP + D-Fructose 1,6-bisphosphate (R00756, EC 2.7.1.11). Catalysed by ATP-dependent phosphofructokinase / diphosphate-dependent phosphofructokinase: B2G49_06610.
D-Fructose 1,6-bisphosphate <=> Glycerone phosphate + D-Glyceraldehyde 3-phosphate (R01068, EC 4.1.2.13). Catalysed by fructose-bisphosphate aldolase, class II: B2G49_19310.
D-Glyceraldehyde 3-phosphate <=> Glycerone phosphate (R01015, EC 5.3.1.1). Catalysed by triosephosphate isomerase (TIM): B2G49_20915.
D-Glyceraldehyde 3-phosphate <=> 3-Phospho-D-glyceroyl phosphate. D-Glyceraldehyde 3-phosphate + Orthophosphate + NAD+ <=> 3-Phospho-D-glyceroyl phosphate + NADH + H+ (R01061, EC 1.2.1.12). Catalysed by glyceraldehyde 3-phosphate dehydrogenase (phosphorylating): B2G49_08715, B2G49_09650.
D-Glyceraldehyde 3-phosphate + D-Fructose 6-phosphate <=> D-Erythrose 4-phosphate + D-Xylulose 5-phosphate. D-Fructose 6-phosphate + D-Glyceraldehyde 3-phosphate <=> D-Erythrose 4-phosphate + D-Xylulose 5-phosphate (R01067, EC 2.2.1.1). Catalysed by transketolase: B2G49_19335.
D-Glyceraldehyde 3-phosphate + Sedoheptulose 7-phosphate <=> D-Xylulose 5-phosphate + D-Ribose 5-phosphate. Sedoheptulose 7-phosphate + D-Glyceraldehyde 3-phosphate <=> D-Ribose 5-phosphate + D-Xylulose 5-phosphate (R01641, EC 2.2.1.1). Catalysed by transketolase: B2G49_19335.
D-Ribose 5-phosphate <=> 5-Phospho-alpha-D-ribose 1-diphosphate. ATP + D-Ribose 5-phosphate <=> AMP + 5-Phospho-alpha-D-ribose 1-diphosphate (R01049, EC 2.7.6.1). Catalysed by ribose-phosphate pyrophosphokinase: B2G49_03825.
D-Ribose 5-phosphate <=> D-Ribulose 5-phosphate (R01056, EC 5.3.1.6). Catalysed by ribose 5-phosphate isomerase A: B2G49_19160.
D-Glyceraldehyde 3-phosphate + Sedoheptulose 7-phosphate <=> D-Erythrose 4-phosphate + D-Fructose 6-phosphate. Sedoheptulose 7-phosphate + D-Glyceraldehyde 3-phosphate <=> D-Erythrose 4-phosphate + D-Fructose 6-phosphate (R08575, EC 2.2.1.2). Catalysed by transaldolase: B2G49_10190.
D-Fructose 6-phosphate <=> D-Fructose 1,6-bisphosphate. Diphosphate + D-Fructose 6-phosphate <=> Orthophosphate + D-Fructose 1,6-bisphosphate (R00764, EC 2.7.1.90). Catalysed by ATP-dependent phosphofructokinase / diphosphate-dependent phosphofructokinase: B2G49_06610.
2-Oxoadipate <=> Glutaryl-CoA. 2-Oxoadipate + CoA + NAD+ <=> Glutaryl-CoA + CO2 + NADH + H+ (R01933, EC 1.2.1.-). Catalysed by dihydrolipoyl dehydrogenase: B2G49_03175, B2G49_17235; 2-oxoglutarate dehydrogenase E2 component (dihydrolipoamide succinyltransferase): B2G49_03170.
Glutaryl-CoA <=> Crotonoyl-CoA. Glutaryl-CoA + Electron-transferring flavoprotein <=> Crotonoyl-CoA + Reduced electron-transferring flavoprotein + CO2 (R02488, EC 1.3.8.6). Catalysed by glutaryl-CoA dehydrogenase: B2G49_13015.
Indole <=> L-Tryptophan. L-Serine + Indole <=> L-Tryptophan + H2O (R00674, EC 4.2.1.20). Catalysed by tryptophan synthase alpha chain: B2G49_08355, B2G49_11710; tryptophan synthase beta chain: B2G49_08360, B2G49_11715.
S-Adenosyl-L-methionine <=> S-Adenosylmethioninamine. S-Adenosyl-L-methionine + H+ <=> S-Adenosylmethioninamine + CO2 (R00178, EC 4.1.1.50). Catalysed by S-adenosylmethionine decarboxylase: B2G49_12490.
L-Arginine <=> L-Citrulline. L-Arginine + H2O <=> L-Citrulline + Ammonia (R00552, EC 3.5.3.6). Catalysed by arginine deiminase: B2G49_02110.
L-Arginine <=> Agmatine. L-Arginine <=> Agmatine + CO2 (R00566, EC 4.1.1.19). Catalysed by arginine decarboxylase: B2G49_21555.
Agmatine <=> N-Carbamoylputrescine. Agmatine + H2O <=> N-Carbamoylputrescine + Ammonia (R01416, EC 3.5.3.12). Catalysed by agmatine deiminase: B2G49_15490.
Prephenate <=> 3-(4-Hydroxyphenyl)pyruvate. Prephenate + NAD+ <=> 3-(4-Hydroxyphenyl)pyruvate + CO2 + NADH + H+ (R01728, EC 1.3.1.12). Catalysed by cyclohexadieny/prephenate dehydrogenase / 3-phosphoshikimate 1-carboxyvinyltransferase: B2G49_06780.
Isocitrate <=> 2-Oxoglutarate. Isocitrate + NAD+ <=> 2-Oxoglutarate + CO2 + NADH + H+ (R00709, EC 1.1.1.41). Catalysed by isocitrate dehydrogenase (NAD+): B2G49_12615.
Isocitrate <=> Oxalosuccinate. Isocitrate + NADP+ <=> Oxalosuccinate + NADPH + H+ (R01899, EC 1.1.1.42). Catalysed by isocitrate dehydrogenase: B2G49_03405.
Oxalosuccinate <=> 2-Oxoglutarate. Oxalosuccinate <=> 2-Oxoglutarate + CO2 (R00268, EC 1.1.1.42). Catalysed by isocitrate dehydrogenase: B2G49_03405.
(S)-Malate <=> Fumarate. (S)-Malate <=> Fumarate + H2O (R01082, EC 4.2.1.2). Catalysed by fumarate hydratase, class I: B2G49_07055; fumarate hydratase, class II: aspA (B2G49_08245).
D-Glucose 1-phosphate <=> alpha-D-Glucose 6-phosphate (R00959, EC 5.4.2.2). Catalysed by phosphoglucomutase: B2G49_04370; phosphomannomutase / phosphoglucomutase: B2G49_14035.
alpha-D-Glucose 6-phosphate <=> beta-D-Glucose 6-phosphate (R02739, EC 5.1.3.15, 5.3.1.9). Catalysed by glucose-6-phosphate 1-epimerase: B2G49_03295; glucose-6-phosphate isomerase: B2G49_04840, B2G49_09685.
beta-D-Glucose 6-phosphate <=> D-Glucono-1,5-lactone 6-phosphate. beta-D-Glucose 6-phosphate + NADP+ <=> D-Glucono-1,5-lactone 6-phosphate + NADPH + H+ (R02736, EC 1.1.1.363, 1.1.1.49). Catalysed by glucose-6-phosphate 1-dehydrogenase: B2G49_09580.
D-Glucono-1,5-lactone 6-phosphate <=> 6-Phospho-D-gluconate. D-Glucono-1,5-lactone 6-phosphate + H2O <=> 6-Phospho-D-gluconate (R02035, EC 3.1.1.31). Catalysed by 6-phosphogluconolactonase: B2G49_09575.
beta-D-Glucose 6-phosphate <=> D-Glucono-1,5-lactone 6-phosphate. beta-D-Glucose 6-phosphate + NAD+ <=> D-Glucono-1,5-lactone 6-phosphate + NADH + H+ (R10907, EC 1.1.1.363). Catalysed by glucose-6-phosphate 1-dehydrogenase: B2G49_09580.
alpha-D-Glucose 6-phosphate <=> beta-D-Fructose 6-phosphate (R02740, EC 5.3.1.9). Catalysed by glucose-6-phosphate isomerase: B2G49_04840, B2G49_09685.
alpha-D-Glucose 6-phosphate <=> D-Fructose 6-phosphate (R13199, EC 5.3.1.9). Catalysed by glucose-6-phosphate isomerase: B2G49_04840, B2G49_09685.
D-Glucose 1-phosphate <=> D-Glucose 6-phosphate (R08639, EC 5.4.2.2). Catalysed by phosphoglucomutase: B2G49_04370; phosphomannomutase / phosphoglucomutase: B2G49_14035.
D-Glucose 6-phosphate <=> D-Glucose. ATP + D-Glucose <=> ADP + D-Glucose 6-phosphate (R00299, EC 2.7.1.2). Catalysed by glucokinase: B2G49_09530.
D-Gluconic acid <=> 6-Phospho-D-gluconate. ATP + D-Gluconic acid <=> ADP + 6-Phospho-D-gluconate (R01737, EC 2.7.1.12). Catalysed by gluconokinase: B2G49_02955.
D-Glucose <=> D-Glucono-1,5-lactone. D-Glucose + Ubiquinone <=> D-Glucono-1,5-lactone + Ubiquinol (R06620, EC 1.1.5.2). Catalysed by quinoprotein glucose dehydrogenase: B2G49_01220.
D-Glucose 6-phosphate <=> D-Fructose 6-phosphate (R00771, EC 5.3.1.9). Catalysed by glucose-6-phosphate isomerase: B2G49_04840, B2G49_09685.
1D-myo-Inositol 3-phosphate <=> myo-Inositol. 1D-myo-Inositol 3-phosphate + H2O <=> myo-Inositol + Orthophosphate (R01187, EC 3.1.3.25). Catalysed by myo-inositol-1(or 4)-monophosphatase: B2G49_01290, B2G49_06850, B2G49_13290.
myo-Inositol <=> 2,4,6/3,5-Pentahydroxycyclohexanone. myo-Inositol + NAD+ <=> 2,4,6/3,5-Pentahydroxycyclohexanone + NADH + H+ (R01183, EC 1.1.1.18). Catalysed by myo-inositol 2-dehydrogenase / D-chiro-inositol 1-dehydrogenase: B2G49_15950.
Starch <=> Maltose + Dextrin. Starch <=> Dextrin + Maltose (R02112, EC 3.2.1.1). Catalysed by alpha-amylase: B2G49_15965.
Maltodextrin <=> Maltose. Maltodextrin + H2O <=> Maltose (R11262, EC 3.2.1.1). Catalysed by alpha-amylase: B2G49_15965.
L-Homoserine <=> O-Succinyl-L-homoserine. Succinyl-CoA + L-Homoserine <=> CoA + O-Succinyl-L-homoserine (R01777, EC 2.3.1.46). Catalysed by homoserine O-acetyltransferase/O-succinyltransferase: B2G49_13065, B2G49_14540.
Succinate <=> Succinyl-CoA. ATP + Succinate + CoA <=> ADP + Orthophosphate + Succinyl-CoA (R00405, EC 6.2.1.5). Catalysed by succinyl-CoA synthetase alpha subunit: B2G49_03185; succinyl-CoA synthetase beta subunit: B2G49_03180.
Succinate <=> Fumarate. Quinone + Succinate <=> Hydroquinone + Fumarate (R02164, EC 1.3.5.1). Catalysed by succinate dehydrogenase flavoprotein subunit: B2G49_03155; succinate dehydrogenase iron-sulfur subunit: sdhB (B2G49_03160); succinate dehydrogenase cytochrome b subunit: B2G49_03145; succinate dehydrogenase membrane anchor subunit: B2G49_03150; succinate dehydrogenase flavoprotein subunit: B2G49_15210; succinate dehydrogenase iron-sulfur subunit: B2G49_15205; succinate dehydrogenase subunit C: B2G49_15200; succinate dehydrogenase subunit D: B2G49_15195.
L-Threonine <=> Glycine. L-Threonine <=> Glycine + Acetaldehyde (R00751, EC 4.1.2.48). Catalysed by threonine aldolase: B2G49_01550, B2G49_11270.
L-Threonine <=> 2-Oxobutanoate. L-Threonine <=> 2-Oxobutanoate + Ammonia (R00996, EC 4.3.1.19). Catalysed by threonine dehydratase: B2G49_15065, B2G49_19165.
Penicillin <=> Penicilloic acid. Penicillin + H2O <=> Penicilloic acid (R06363, EC 3.5.2.6). Catalysed by beta-lactamase class A: B2G49_20975.
Fe-coproporphyrin III <=> Coproporphyrin III. Fe-coproporphyrin III + 2 H+ <=> Coproporphyrin III + Fe2+ (R11329, EC 4.99.1.9). Catalysed by protoporphyrin/coproporphyrin ferrochelatase: B2G49_11160.
Aminofructose 6-phosphate <=> Iminoerythrose 4-phosphate. Aminofructose 6-phosphate + D-Ribose 5-phosphate <=> Iminoerythrose 4-phosphate + Sedoheptulose 7-phosphate (R06590, EC 2.2.1.1). Catalysed by transketolase: B2G49_19335.
AMP <=> ADP. ATP + AMP <=> 2 ADP (R00127, EC 2.7.4.3). Catalysed by adenylate kinase: B2G49_00160.
IMP <=> 1-(5'-Phosphoribosyl)-5-formamido-4-imidazolecarboxamide. IMP + H2O <=> 1-(5'-Phosphoribosyl)-5-formamido-4-imidazolecarboxamide (R01127, EC 3.5.4.10). Catalysed by phosphoribosylaminoimidazolecarboxamide formyltransferase / IMP cyclohydrolase: B2G49_06565.
IMP <=> Xanthosine 5'-phosphate. IMP + NAD+ + H2O <=> Xanthosine 5'-phosphate + NADH + H+ (R01130, EC 1.1.1.205). Catalysed by IMP dehydrogenase: B2G49_00760.
Xanthosine 5'-phosphate <=> Xanthine. Xanthosine 5'-phosphate + Diphosphate <=> Xanthine + 5-Phospho-alpha-D-ribose 1-diphosphate (R02142, EC 2.4.2.22, 2.4.2.8). Catalysed by hypoxanthine phosphoribosyltransferase: B2G49_08125; xanthine phosphoribosyltransferase: B2G49_08195.
Xanthosine 5'-phosphate <=> Xanthosine. Xanthosine 5'-phosphate + H2O <=> Xanthosine + Orthophosphate (R02719, EC 3.1.3.5). Catalysed by 5'/3'-nucleotidase: B2G49_12525.
Xanthosine <=> Xanthine. Xanthosine + Orthophosphate <=> Xanthine + alpha-D-Ribose 1-phosphate (R02297, EC 2.4.2.1). Catalysed by purine-nucleoside phosphorylase: B2G49_01960.
L-Asparagine <=> L-Aspartate. L-Asparagine + H2O <=> L-Aspartate + Ammonia (R00485, EC 3.5.1.1). Catalysed by L-asparaginase: ansA (B2G49_00735), B2G49_08045, B2G49_15710.
Sulfate <=> Adenylyl sulfate. ATP + Sulfate <=> Diphosphate + Adenylyl sulfate (R00529, EC 2.7.7.4). Catalysed by sulfate adenylyltransferase subunit 1: B2G49_04775; sulfate adenylyltransferase subunit 2: B2G49_04770.
N-Acetylornithine <=> L-Ornithine. N-Acetylornithine + H2O <=> Acetate + L-Ornithine (R00669, EC 3.5.1.16). Catalysed by acetylornithine deacetylase: B2G49_20545.
Ethanol <=> Acetaldehyde. Ethanol + NAD+ <=> Acetaldehyde + NADH + H+ (R00754, EC 1.1.1.1). Catalysed by alcohol dehydrogenase: B2G49_18730; S-(hydroxymethyl)glutathione dehydrogenase / alcohol dehydrogenase: B2G49_00945, B2G49_12380; alcohol dehydrogenase, propanol-preferring: B2G49_00630.
5-Phosphoribosylamine <=> 5-Phospho-alpha-D-ribose 1-diphosphate. 5-Phosphoribosylamine + Diphosphate + L-Glutamate <=> L-Glutamine + 5-Phospho-alpha-D-ribose 1-diphosphate + H2O (R01072, EC 2.4.2.14). Catalysed by amidophosphoribosyltransferase: B2G49_08330.
L-Leucine <=> 4-Methyl-2-oxopentanoate. L-Leucine + 2-Oxoglutarate <=> 4-Methyl-2-oxopentanoate + L-Glutamate (R01090, EC 2.6.1.42). Catalysed by branched-chain amino acid aminotransferase: B2G49_13680.
Butanoyl-CoA <=> Crotonoyl-CoA. Butanoyl-CoA + NAD+ <=> Crotonoyl-CoA + NADH + H+ (R01171, EC 1.3.1.44). Catalysed by enoyl-[acyl-carrier protein] reductase / trans-2-enoyl-CoA reductase (NAD+): B2G49_02610.
Butanoyl-CoA <=> Crotonoyl-CoA. Butanoyl-CoA + FAD <=> FADH2 + Crotonoyl-CoA (R01175, EC 1.3.8.7). Catalysed by acyl-CoA dehydrogenase: B2G49_10490, B2G49_20295.
beta-D-Glucose <=> beta-D-Glucose 6-phosphate. ATP + beta-D-Glucose <=> ADP + beta-D-Glucose 6-phosphate (R01600, EC 2.7.1.2). Catalysed by glucokinase: B2G49_09530.
Apo-[acyl-carrier protein] <=> Acyl-carrier protein. CoA + Apo-[acyl-carrier protein] <=> Adenosine 3',5'-bisphosphate + Acyl-carrier protein (R01625, EC 2.7.8.7). Catalysed by holo-[acyl-carrier protein] synthase: B2G49_05685.
alpha-D-Glucose <=> alpha-D-Glucose 6-phosphate. ATP + alpha-D-Glucose <=> ADP + alpha-D-Glucose 6-phosphate (R01786, EC 2.7.1.2). Catalysed by glucokinase: B2G49_09530.
(S)-3-Hydroxybutanoyl-CoA <=> Acetoacetyl-CoA. (S)-3-Hydroxybutanoyl-CoA + NAD+ <=> Acetoacetyl-CoA + NADH + H+ (R01975, EC 1.1.1.35). Catalysed by 3-hydroxyacyl-CoA dehydrogenase / enoyl-CoA hydratase / 3-hydroxybutyryl-CoA epimerase / enoyl-CoA isomerase: B2G49_09960.
N-Acetylornithine <=> N-Acetyl-L-glutamate 5-semialdehyde. N-Acetylornithine + 2-Oxoglutarate <=> N-Acetyl-L-glutamate 5-semialdehyde + L-Glutamate (R02283, EC 2.6.1.11). Catalysed by acetylornithine/N-succinyldiaminopimelate aminotransferase: B2G49_02035, B2G49_02625.
(R,R)-Butane-2,3-diol <=> (R)-Acetoin. (R,R)-Butane-2,3-diol + NAD+ <=> (R)-Acetoin + NADH + H+ (R02946, EC 1.1.1.4). Catalysed by (R,R)-butanediol dehydrogenase / meso-butanediol dehydrogenase / diacetyl reductase: B2G49_08900.
(S)-3-Hydroxybutanoyl-CoA <=> Crotonoyl-CoA. (S)-3-Hydroxybutanoyl-CoA <=> Crotonoyl-CoA + H2O (R03026, EC 4.2.1.150, 4.2.1.17). Catalysed by enoyl-CoA hydratase: B2G49_16845; short-chain-enoyl-CoA hydratase: B2G49_02900, B2G49_06185; 3-hydroxyacyl-CoA dehydrogenase / enoyl-CoA hydratase / 3-hydroxybutyryl-CoA epimerase / enoyl-CoA isomerase: B2G49_09960.
(S)-2-Methylbutanoyl-CoA <=> 2-Methylbut-2-enoyl-CoA. (S)-2-Methylbutanoyl-CoA + Acceptor <=> 2-Methylbut-2-enoyl-CoA + Reduced acceptor (R03172, EC 1.3.8.7). Catalysed by acyl-CoA dehydrogenase: B2G49_10490, B2G49_20295.
Links (S)-2-Methylbutanoyl-CoA and CoA. (S)-2-Methylbutanoyl-CoA + Enzyme N6-(dihydrolipoyl)lysine <=> CoA + [Dihydrolipoyllysine-residue (2-methylpropanoyl)transferase] S-(2-methylbutanoyl)dihydrolipoyllysine (R03174, EC 2.3.1.168). Catalysed by 2-oxoisovalerate dehydrogenase E2 component (dihydrolipoyl transacylase): B2G49_07715.
5-Phosphoribosylamine <=> 5'-Phosphoribosylglycinamide. ATP + 5-Phosphoribosylamine + Glycine <=> ADP + Orthophosphate + 5'-Phosphoribosylglycinamide (R04144, EC 6.3.4.13). Catalysed by phosphoribosylamine---glycine ligase: B2G49_11070.
5'-Phosphoribosylglycinamide <=> 5'-Phosphoribosyl-N-formylglycinamide. 10-Formyltetrahydrofolate + 5'-Phosphoribosylglycinamide <=> Tetrahydrofolate + 5'-Phosphoribosyl-N-formylglycinamide (R04325, EC 2.1.2.2). Catalysed by phosphoribosylglycinamide formyltransferase 1: B2G49_08270, B2G49_21040.
5'-Phosphoribosyl-N-formylglycinamide <=> 2-(Formamido)-N1-(5'-phosphoribosyl)acetamidine. ATP + 5'-Phosphoribosyl-N-formylglycinamide + L-Glutamine + H2O <=> ADP + Orthophosphate + 2-(Formamido)-N1-(5'-phosphoribosyl)acetamidine + L-Glutamate (R04463, EC 6.3.5.3). Catalysed by phosphoribosylformylglycinamidine synthase: B2G49_21880.
2-(Formamido)-N1-(5'-phosphoribosyl)acetamidine <=> Aminoimidazole ribotide. ATP + 2-(Formamido)-N1-(5'-phosphoribosyl)acetamidine <=> ADP + Orthophosphate + Aminoimidazole ribotide (R04208, EC 6.3.3.1). Catalysed by phosphoribosylformylglycinamidine cyclo-ligase: B2G49_08265.
Aminoimidazole ribotide <=> 5-Carboxyamino-1-(5-phospho-D-ribosyl)imidazole. ATP + Aminoimidazole ribotide + HCO3- <=> ADP + Orthophosphate + 5-Carboxyamino-1-(5-phospho-D-ribosyl)imidazole (R07404, EC 6.3.4.18). Catalysed by 5-(carboxyamino)imidazole ribonucleotide synthase: B2G49_11375.
5-Carboxyamino-1-(5-phospho-D-ribosyl)imidazole <=> 1-(5-Phospho-D-ribosyl)-5-amino-4-imidazolecarboxylate (R07405, EC 5.4.99.18). Catalysed by 5-(carboxyamino)imidazole ribonucleotide mutase: B2G49_11380.
1-(5-Phospho-D-ribosyl)-5-amino-4-imidazolecarboxylate <=> 1-(5'-Phosphoribosyl)-5-amino-4-(N-succinocarboxamide)-imidazole. ATP + 1-(5-Phospho-D-ribosyl)-5-amino-4-imidazolecarboxylate + L-Aspartate <=> ADP + Orthophosphate + 1-(5'-Phosphoribosyl)-5-amino-4-(N-succinocarboxamide)-imidazole (R04591, EC 6.3.2.6). Catalysed by phosphoribosylaminoimidazole-succinocarboxamide synthase: B2G49_00105.
1-(5'-Phosphoribosyl)-5-amino-4-(N-succinocarboxamide)-imidazole <=> 1-(5'-Phosphoribosyl)-5-amino-4-imidazolecarboxamide. 1-(5'-Phosphoribosyl)-5-amino-4-(N-succinocarboxamide)-imidazole <=> Fumarate + 1-(5'-Phosphoribosyl)-5-amino-4-imidazolecarboxamide (R04559, EC 4.3.2.2). Catalysed by adenylosuccinate lyase: B2G49_03380.
1-(5'-Phosphoribosyl)-5-amino-4-imidazolecarboxamide <=> 1-(5'-Phosphoribosyl)-5-formamido-4-imidazolecarboxamide. 10-Formyltetrahydrofolate + 1-(5'-Phosphoribosyl)-5-amino-4-imidazolecarboxamide <=> Tetrahydrofolate + 1-(5'-Phosphoribosyl)-5-formamido-4-imidazolecarboxamide (R04560, EC 2.1.2.3). Catalysed by phosphoribosylaminoimidazolecarboxamide formyltransferase / IMP cyclohydrolase: B2G49_06565.
(2S,3S)-3-Hydroxy-2-methylbutanoyl-CoA <=> 2-Methylacetoacetyl-CoA. (2S,3S)-3-Hydroxy-2-methylbutanoyl-CoA + NAD+ <=> 2-Methylacetoacetyl-CoA + NADH + H+ (R04203, EC 1.1.1.35). Catalysed by 3-hydroxyacyl-CoA dehydrogenase / enoyl-CoA hydratase / 3-hydroxybutyryl-CoA epimerase / enoyl-CoA isomerase: B2G49_09960.
(2S,3S)-3-Hydroxy-2-methylbutanoyl-CoA <=> 2-Methylbut-2-enoyl-CoA. (2S,3S)-3-Hydroxy-2-methylbutanoyl-CoA <=> 2-Methylbut-2-enoyl-CoA + H2O (R04204, EC 4.2.1.17). Catalysed by enoyl-CoA hydratase: B2G49_16845; 3-hydroxyacyl-CoA dehydrogenase / enoyl-CoA hydratase / 3-hydroxybutyryl-CoA epimerase / enoyl-CoA isomerase: B2G49_09960.
2-Octaprenyl-6-methoxy-1,4-benzoquinone <=> 2-Octaprenyl-3-methyl-6-methoxy-1,4-benzoquinone. 2-Octaprenyl-6-methoxy-1,4-benzoquinone + S-Adenosyl-L-methionine <=> 2-Octaprenyl-3-methyl-6-methoxy-1,4-benzoquinone + S-Adenosyl-L-homocysteine (R04990). Catalysed by demethylmenaquinone methyltransferase / 2-methoxy-6-polyprenyl-1,4-benzoquinol methylase: B2G49_21820.
Ethanol <=> Acetaldehyde. Ethanol + 2 Ferricytochrome c <=> 2 Ferrocytochrome c + Acetaldehyde + 2 H+ (R05198, EC 1.1.2.8). Catalysed by alcohol dehydrogenase (cytochrome c): B2G49_16185.
2-Octaprenyl-3-methyl-5-hydroxy-6-methoxy-1,4-benzoquinone <=> Ubiquinone-8. 2-Octaprenyl-3-methyl-5-hydroxy-6-methoxy-1,4-benzoquinone + S-Adenosyl-L-methionine <=> Ubiquinone-8 + S-Adenosyl-L-homocysteine (R05614, EC 2.1.1.64). Catalysed by 2-polyprenyl-6-hydroxyphenyl methylase / 3-demethylubiquinone-9 3-methyltransferase: B2G49_07160.
meso-2,3-Butanediol <=> (S)-Acetoin. meso-2,3-Butanediol + NAD+ <=> (S)-Acetoin + NADH + H+ (R10504, EC 1.1.1.-). Catalysed by (R,R)-butanediol dehydrogenase / meso-butanediol dehydrogenase / diacetyl reductase: B2G49_08900.
UDP-glucose <=> D-Glucose 1-phosphate. UTP + D-Glucose 1-phosphate <=> Diphosphate + UDP-glucose (R00289, EC 2.7.7.9). Catalysed by UTP--glucose-1-phosphate uridylyltransferase: B2G49_04375.
D-Fructose <=> D-Fructose 6-phosphate. ATP + D-Fructose <=> ADP + D-Fructose 6-phosphate (R00760, EC 2.7.1.4). Catalysed by fructokinase: B2G49_09540.
Sucrose <=> D-Fructose. Sucrose + H2O <=> D-Fructose + D-Glucose (R00801, EC 3.2.1.20). Catalysed by alpha-glucosidase: B2G49_09605, B2G49_09635.
(S)-3-Methyl-2-oxopentanoic acid + Enzyme N6-(lipoyl)lysine <=> [Dihydrolipoyllysine-residue (2-methylpropanoyl)transferase] S-(2-methylbutanoyl)dihydrolipoyllysine + CO2 (R04225, EC 1.2.4.4). Catalysed by 2-oxoisovalerate dehydrogenase E1 component subunit alpha: B2G49_07725; 2-oxoisovalerate dehydrogenase E1 component subunit beta: B2G49_07720; 2-oxoisovalerate dehydrogenase E1 component: B2G49_17220.
Enzyme N6-(dihydrolipoyl)lysine + NAD+ <=> Enzyme N6-(lipoyl)lysine + NADH + H+ (R07618, EC 1.8.1.4). Catalysed by dihydrolipoyl dehydrogenase: B2G49_03175, B2G49_17235.

## Other genes on the map
B2G49_05465: phosphate acyltransferase [K03621; EC 2.3.1.274]
B2G49_01370: ornithine monooxygenase [K10531; EC 1.14.13.195, 1.14.13.196]
B2G49_05370: acyltransferase [K12251; EC 3.5.1.53]

## Modules complete in this genome
Valine/isoleucine biosynthesis, pyruvate => valine / 2-oxobutanoate => isoleucine (M00019)
Shikimate pathway, phosphoenolpyruvate + erythrose-4P => chorismate (M00022)
Tryptophan biosynthesis, chorismate => tryptophan (M00023)
Riboflavin biosynthesis, plants and bacteria, GTP => riboflavin/FMN/FAD (M00125)
Histidine biosynthesis, PRPP => histidine (M00026)
Glyoxylate cycle (M00012)
Menaquinone biosynthesis, chorismate (+ polyprenyl-PP) => menaquinol (M00116)
Ubiquinone biosynthesis, prokaryotes, chorismate (+ polyprenyl-PP) => ubiquinol (M00117)
Pantothenate biosynthesis, valine/L-aspartate => pantothenate (M00119)
Threonine biosynthesis, aspartate => homoserine => threonine (M00018)
Heme biosynthesis, plants and bacteria, glutamate => heme (M00121)
Leucine biosynthesis, 2-oxoisovalerate => 2-oxoisocaproate (M00432)
Siroheme biosynthesis, glutamyl-tRNA => siroheme (M00846)
dTDP-L-Rha biosynthesis, Glc-1P => dTDP-L-Rha (M00793)
